One subsystem of Path2Models BMID000000140559, a genome-scale metabolic model of Gordonia bronchialis (strain ATCC 25592 / DSM 43247 / JCM 3198 / NCTC 10667): 25 reactions and 26 genes.
The model assigns no subsystems; reactions are grouped by the KEGG pathway of their KEGG reaction, so a group may be only a fragment of its pathway. Arrows are two-way because the pipeline did not curate directions.

- H(+) + NADH(2-) + folate <=> dihydrofolate(2-) + NAD(+) in the intracellular. dihydrofolate:NAD+ oxidoreductase (EC 1.5.1.3), encoded by Gbro_2177.
- H(+) + NADH(2-) + dihydrofolate(2-) <=> (6S)-5,6,7,8-tetrahydrofolate + NAD(+) in the intracellular. 5,6,7,8-tetrahydrofolate:NAD+ oxidoreductase (EC 1.5.1.3), encoded by Gbro_2177.
- 2 H(+) + 2 NADH(2-) + folate <=> (6S)-5,6,7,8-tetrahydrofolate + 2 NAD(+) in the intracellular. 5,6,7,8-tetrahydrofolate:NAD+ oxidoreductase (EC 1.5.1.3), encoded by Gbro_2177.
- H(+) + dihydrofolate(2-) + NADPH <=> NADP(+) + (6S)-5,6,7,8-tetrahydrofolate in the intracellular. 5,6,7,8-tetrahydrofolate:NADP+ oxidoreductase (EC 1.5.1.3), encoded by Gbro_2177 or MetaCyc_GHJF_2204_MONOMER or MetaCyc_GHJF_2205_MONOMER.
- H(+) + NADPH + folate <=> dihydrofolate(2-) + NADP(+) in the intracellular. dihydrofolate:NADP+ oxidoreductase (EC 1.5.1.3), encoded by Gbro_2177.
- H(+) + dihydrofolate(2-) + ADP + phosphate <=> ATP + L-glutamate + 7,8-dihydropteroate in the intracellular. 7,8-dihydropteroate:L-glutamate ligase (ADP-forming) (EC 6.3.2.12, 6.3.2.17), encoded by Gbro_2054 or MetaCyc_GHJF_2083_MONOMER.
- 2-Amino-4-hydroxy-6-hydroxymethyl-7,8-dihydropteridine diphosphate + 4-aminobenzoate <=> diphosphate(3-) + 7,8-dihydropteroate in the intracellular. 2-amino-4-hydroxy-6-hydroxymethyl-7,8-dihydropteridine-diphosphate:4-aminobenzoate 2-amino-4-hydroxydihydropteridine-6-methenyltransferase (EC 2.5.1.15), encoded by Gbro_3311 or Gbro_4015 or MetaCyc_GHJF_3349_MONOMER or MetaCyc_GHJF_4059_MONOMER.
- H2O + 7,8-dihydropteroate <=> 4-aminobenzoate + 2-amino-6-(hydroxymethyl)-7,8-dihydropteridin-4-ol in the intracellular. 2-amino-4-hydroxy-6-hydroxymethyl-7,8-dihydropteridine:4-aminobenzoate 2-amino-4-hydroxydihydropteridine-6-methenyltransferase (EC 2.5.1.15), encoded by Gbro_3311 or Gbro_4015.
- H(+) + 2-Amino-4-hydroxy-6-hydroxymethyl-7,8-dihydropteridine diphosphate + AMP <=> ATP + 2-amino-6-(hydroxymethyl)-7,8-dihydropteridin-4-ol in the intracellular. ATP:2-amino-4-hydroxy-6-hydroxymethyl-7,8-dihydropteridine 6'-pyrophosphotransferase (EC 2.7.6.3), encoded by Gbro_4013 or MetaCyc_GHJF_4057_MONOMER.
- 7,8-dihydroneopterin <=> glycolaldehyde + 2-amino-6-(hydroxymethyl)-7,8-dihydropteridin-4-ol in the intracellular. 2-amino-4-hydroxy-6-(D-erythro-1,2,3-trihydroxypropyl)-7,8-dihydropteridine glycolaldehyde-lyase (EC 4.1.2.25), encoded by Gbro_4014 or MetaCyc_GHJF_4058_MONOMER.
- H(+) + pyruvate + 4-aminobenzoate <=> 4-amino-4-deoxychorismate(1-) in the intracellular. 4-amino-4-deoxychorismate pyruvate-lyase (EC 4.1.3.38), encoded by Gbro_0953 or MetaCyc_GHJF_2354_MONOMER.
- chorismate(2-) + L-glutamine zwitterion <=> 4-amino-4-deoxychorismate(1-) + L-glutamate in the intracellular. chorismate:L-glutamine aminotransferase (EC 2.6.1.85), encoded by Gbro_0024 or Gbro_1489 or MetaCyc_GHJF_26_MONOMER or MetaCyc_GHJF_1506_MONOMER or MetaCyc_GHJF_4847_MONOMER.
- Tetrahydrofolyl-[Glu](n) + ATP + L-glutamate <=> Tetrahydrofolyl-[Glu](n) + ADP + phosphate in the intracellular. Tetrahydrofolyl-[Glu](n):L-glutamate gamma-ligase (ADP-forming) (EC 6.3.2.17), encoded by Gbro_2054.
- ATP + (6S)-5,6,7,8-tetrahydrofolate + L-glutamate <=> a tetrahydrofolate-glutamate + ADP + phosphate in the intracellular. Tetrahydrofolate:L-glutamate gamma-ligase (ADP-forming) (EC 6.3.2.17), encoded by Gbro_2054.
- H2O + GTP <=> diphosphate(3-) + cyclic pyranopterin monophosphate hydrate in the intracellular. GTP 8,9-lyase (cyclic pyranopterin monophosphate-forming) (EC 4.1.99.18), encoded by Gbro_1227 or Gbro_1233.
- cyclic pyranopterin monophosphate hydrate + 2 a sulfur acceptor <=> Molybdopterin in the intracellular. R09395, encoded by Gbro_1229.
- H2O + 7,8-dihydroneopterin 3'-triphosphate(4-) <=> H(+) + diphosphate(3-) + 7,8-dihydroneopterin 3'-phosphate(2-) in the intracellular. R04638 (EC 3.6.1.-, 3.6.1.n4), no gene assigned.
- phosphate + 7,8-dihydroneopterin <=> 7,8-dihydroneopterin 3'-phosphate(2-) + H2O in the intracellular. R04621 (EC 3.6.1.-), no gene assigned.
- 2 H(+) + 2 NADPH + folate <=> 2 NADP(+) + (6S)-5,6,7,8-tetrahydrofolate in the intracellular. 5,6,7,8-tetrahydrofolate:NADP+ oxidoreductase (EC 1.5.1.3), encoded by Gbro_2177.
- 3 H(+) + 7-cyano-7-deazaguanine + 2 NADPH <=> 7-ammoniomethyl-7-deazaguanine + 2 NADP(+) in the intracellular. 7-aminomethyl-7-carbaguanine:NADP+ oxidoreductase (EC 1.7.1.13), no gene assigned.
- H(+) + H2O + 7,8-dihydroneopterin 3'-triphosphate(4-) <=> 2,5-Diamino-6-(5'-triphosphoryl-3',4'-trihydroxy-2'-oxopentyl)- amino-4-oxopyrimidine in the intracellular. 2-Amino-4-hydroxy-6-(erythro-1,2,3-trihydroxypropyl) dihydropteridine triphosphate hydrolase (EC 3.5.4.16), encoded by Gbro_4016.
- H(+) + triaminopyrimidine triphosphate <=> 2,5-Diamino-6-(5'-triphosphoryl-3',4'-trihydroxy-2'-oxopentyl)- amino-4-oxopyrimidine in the intracellular. 2,5-Diaminopyrimidine nucleoside triphosphate mutase (EC 3.5.4.16), encoded by Gbro_4016.
- H(+) + H2O + GTP <=> Formamidopyrimidine nucleoside triphosphate in the intracellular. GTP 8,9-hydrolase (EC 3.5.4.16), encoded by Gbro_4016.
- H2O + Formamidopyrimidine nucleoside triphosphate <=> 2 H(+) + formate + triaminopyrimidine triphosphate in the intracellular. formamidopyrimidine nucleoside triphosphate amidohydrolase (EC 3.5.4.16), encoded by Gbro_4016.
- 3 H2O + 7,8-dihydroneopterin 3'-triphosphate(4-) <=> 2 H(+) + 3 phosphate + 7,8-dihydroneopterin in the intracellular. 2-Amino-4-hydroxy-6-(erythro-1,2,3-trihydroxypropyl) dihydropteridine triphosphate phosphohydrolase (alkaline optimum) (EC 3.1.3.1), encoded by Gbro_1650 or Gbro_2184.

Genes: Gbro_2177, MetaCyc_GHJF_2204_MONOMER, MetaCyc_GHJF_2205_MONOMER, Gbro_0024, Gbro_1489, MetaCyc_GHJF_26_MONOMER, MetaCyc_GHJF_1506_MONOMER, MetaCyc_GHJF_4847_MONOMER, Gbro_0953, MetaCyc_GHJF_2354_MONOMER, Gbro_2054, MetaCyc_GHJF_2083_MONOMER, Gbro_3311, Gbro_4015, MetaCyc_GHJF_3349_MONOMER, MetaCyc_GHJF_4059_MONOMER, Gbro_4013, MetaCyc_GHJF_4057_MONOMER, Gbro_4014, MetaCyc_GHJF_4058_MONOMER, Gbro_4016, Gbro_1650, Gbro_2184, Gbro_1227, Gbro_1233, Gbro_1229

Subsystem: Folate biosynthesis